AGORA2 Lachnoclostridium nov ERR171262: Folate metabolism
Organism: Lachnoclostridium nov ERR171262
13 reactions and 12 genes.
Reactions are grouped by the subsystem they have in other AGORA2 strains.

1. 4-amino-4-deoxychorismate synthase, EC 2.6.1.85
   chorismate + L-glutamine -> 4-amino-4-deoxychorismate + L-glutamate  (cytoplasm)
   Genes: ERR171262.contigs.RAST.CDS.2568
   MetaNetX MNXR30623

2. dihydrofolate synthase, EC 6.3.2.12
   ATP + Dihydropteroate + L-glutamate -> ADP + 7,8-Dihydrofolate + proton + hydrogenphosphate  (cytoplasm)
   Genes: ERR171262.contigs.RAST.CDS.5355 and ERR171262.contigs.RAST.CDS.5355
   MetaNetX MNXR32670

3. dihydrofolate reductase, EC 1.5.1.3
   7,8-Dihydrofolate + Nicotinamide adenine dinucleotide phosphate <-> Folate + Nicotinamide adenine dinucleotide phosphate - reduced  (cytoplasm)
   Genes: ERR171262.contigs.RAST.CDS.526 or ERR171262.contigs.RAST.CDS.80 or ERR171262.contigs.RAST.CDS.81
   MetaNetX MNXR2269

4. Dihydrofolate Reductase, EC 1.5.1.3
   7,8-Dihydrofolate + proton + Nicotinamide adenine dinucleotide phosphate - reduced <-> Nicotinamide adenine dinucleotide phosphate + 5,6,7,8-Tetrahydrofolate  (cytoplasm)
   Genes: ERR171262.contigs.RAST.CDS.526 or ERR171262.contigs.RAST.CDS.80 or ERR171262.contigs.RAST.CDS.81
   Rhea 15012; KEGG R00939; MetaNetX MNXR97401

5. TetrahydrofolateL-glutamate gamma-ligase (ADP-forming), EC 6.3.2.17
   ATP + L-glutamate + 5,6,7,8-Tetrahydrofolate -> ADP + proton + hydrogenphosphate + Tetrahydrofolyl-[Glu](2)  (cytoplasm)
   Genes: ERR171262.contigs.RAST.CDS.5355 and ERR171262.contigs.RAST.CDS.5355
   MetaNetX MNXR82872

6. Formate-Tetrahydrofolate Ligase, EC 6.3.2.17
   ATP + Formate + 5,6,7,8-Tetrahydrofolate -> 10-Formyltetrahydrofolate + ADP + hydrogenphosphate  (cytoplasm)
   Genes: ERR171262.contigs.RAST.CDS.3708
   MetaNetX MNXR2319

7. Folylpolyglutamate Synthetase (10Fthf), EC 6.3.2.17
   10-Formyltetrahydrofolate + ATP + 4 L-glutamate -> 10-formyltetrahydrofolate-[Glu](5) + ADP + 3 Water + proton + hydrogenphosphate  (cytoplasm)
   Genes: ERR171262.contigs.RAST.CDS.5355 and ERR171262.contigs.RAST.CDS.5355
   MetaNetX MNXR81305

8. Methenyltetrahydrofolate Cyclohydrolase, EC 3.5.4.9
   Water + 5,10-Methenyltetrahydrofolate <-> 10-Formyltetrahydrofolate + proton  (cytoplasm)
   Genes: ERR171262.contigs.RAST.CDS.3708 or (ERR171262.contigs.RAST.CDS.4052 and ERR171262.contigs.RAST.CDS.4052)
   Rhea 23703; KEGG R01655; MetaNetX MNXR101748

9. Meso-diaminopimelate D-dehydrogenase, EC 1.4.1.16
   meso-2,6-Diaminoheptanedioate + Water + Nicotinamide adenine dinucleotide phosphate <-> proton + L-2-Amino-6-oxopimelate + Nicotinamide adenine dinucleotide phosphate - reduced + Ammonium  (cytoplasm)
   Genes: ERR171262.contigs.RAST.CDS.3361
   MetaNetX MNXR93769

10. Formiminotetrahydrofolate Cyclodeaminase (Ec 4.3.1.4), EC 3.2.1.18
   5-Formiminotetrahydrofolate + 2 proton <-> 5,10-Methenyltetrahydrofolate + Ammonium  (cytoplasm)
   Genes: ERR171262.contigs.RAST.CDS.4053
   MetaNetX MNXR82885

11. Methylenetetrahydrofolate Dehydrogenase (NADP), EC 1.5.1.5
   5,10-Methylenetetrahydrofolate + Nicotinamide adenine dinucleotide phosphate <-> 5,10-Methenyltetrahydrofolate + Nicotinamide adenine dinucleotide phosphate - reduced  (cytoplasm)
   Genes: ERR171262.contigs.RAST.CDS.4052 and ERR171262.contigs.RAST.CDS.4052
   Rhea 22815; KEGG R01220; MetaNetX MNXR101749

12. 5-Formethyltetrahydrofolate Cyclo-Ligase, EC 6.3.3.2
   5-formyltetrahydrofolate(2-) + ATP -> ADP + 5,10-Methenyltetrahydrofolate + hydrogenphosphate  (cytoplasm)
   Genes: ERR171262.contigs.RAST.CDS.3125
   Rhea 10491; KEGG R02301; MetaNetX MNXR99668

13. methylenetetrahydrofolate reductase NADPH2, EC 1.5.1.20
   5-Methyltetrahydrofolate + Nicotinamide adenine dinucleotide phosphate <-> 2 proton + 5,10-Methylenetetrahydrofolate + Nicotinamide adenine dinucleotide phosphate - reduced  (cytoplasm)
   Genes: ERR171262.contigs.RAST.CDS.4742 or ERR171262.contigs.RAST.CDS.1605
   MetaNetX MNXR3645

Genes: ERR171262.contigs.RAST.CDS.2568, ERR171262.contigs.RAST.CDS.3361, ERR171262.contigs.RAST.CDS.526, ERR171262.contigs.RAST.CDS.80, ERR171262.contigs.RAST.CDS.81, ERR171262.contigs.RAST.CDS.5355, ERR171262.contigs.RAST.CDS.4053, ERR171262.contigs.RAST.CDS.3125, ERR171262.contigs.RAST.CDS.3708, ERR171262.contigs.RAST.CDS.4742, ERR171262.contigs.RAST.CDS.1605, ERR171262.contigs.RAST.CDS.4052